L-lysine degradation X in an organism or community that the file does not name
Subsystem of Faecimonas_gallistercoris_corn_gapFilled_adapted (ParkinsonLab/Chicken_microbiome), a genome-scale metabolic model of an organism or community that the file does not name. It holds 4 reactions and 1 gene.

- 2 H+ + NADH + beta-Alanine ⇌ H2O + NAD + 3-Aminopropanal in the cytosol. 3-aminopropanal:NAD+ oxidoreductase (EC 1.2.1.5), encoded by k141_318_11083_9659. KEGG R00904; MetaNetX MNXR95748.
- H2O + NAD + 5-Oxopentanoate ⇌ 2 H+ + NADH + Glutarate in the cytosol. glutarate-semialdehyde:NAD+ oxidoreductase (EC 1.2.1.20), encoded by k141_318_11083_9659. KEGG R02401; MetaNetX MNXR102248.
- H2O + NAD + 4-Aminobutanal → 2 H+ + NADH + GABA in the cytosol. 4-aminobutanal:NAD+ 1-oxidoreductase (EC 1.2.1.19, 1.5.1.35), encoded by k141_318_11083_9659. KEGG R02549; MetaNetX MNXR95191.
- 2 H2O + NAD + 1-Pyrroline → 2 H+ + NADH + GABA in the cytosol. 1-pyrroline dehydrogenase (EC 1.2.1.19, 1.5.1.35), encoded by k141_318_11083_9659. MetaNetX MNXR114986.